A KEGG organism pathway
Organism: Burkholderia thailandensis E264 (Prokaryotes > Bacteria > Betaproteobacteria > Burkholderia)
Genes are placed on KEGG's reference pathway by orthology. The organism may not use every step.

[Genes]
- BTH_I3048: preprotein translocase, SecY subunit [K03076]
- secE (BTH_I3082): preprotein translocase, SecE subunit [K03073]
- BTH_I1059: Preprotein translocase SecG subunit, putative [K03075]
- BTH_I1276: protein-export membrane protein SecD [K03072]
- BTH_I1275: protein-export membrane protein SecF [K03074]
- BTH_I1277: preprotein translocase, YajC subunit [K03210]
- BTH_I3235: inner membrane protein, 60 kDa [K03217]
- secA (BTH_I1127): preprotein translocase, SecA subunit [K03070; EC 7.4.2.8]
- secB (BTH_I0419): protein-export protein SecB [K03071]
- ffh (BTH_I1149): signal recognition particle protein [K03106; EC 3.6.5.4]
- BTH_I0466: signal recognition particle-docking protein FtsY [K03110]
- BTH_I2982: twin-arginine translocation protein, TatA/E family-related protein [K03116]
- BTH_I2981: Sec-independent protein translocase protein TatB [K03117]
- tatC (BTH_I2980): Sec-independent protein translocase TatC [K03118]
- BTH_I1729: signal peptidase I [K03100; EC 3.4.21.89]
- lspA (BTH_I0769): signal peptidase II [K03101; EC 3.4.23.36]

The pathway described above: Protein export - Burkholderia thailandensis E264
KEGG pathway bte03060
Class: Genetic Information Processing > Folding, sorting and degradation
